One subsystem of AGORA 1.03 Acinetobacter johnsonii SH046, a genome-scale metabolic model of Acinetobacter johnsonii SH046: 25 reactions and 29 genes.

reaction | equation | compartment | EC | gene rule | PMID
alcohol dehydrogenase (ethanol) | ethanol + NAD+ ⇌ acetaldehyde + H+ + NADH | cytosol | 1.1.1.1, 1.1.1.71 | (g.2448.peg.2446 or g.2448.peg.3110 or g.2448.peg.1291 or g.2448.peg.1473 or g.2448.peg.670 or g.2448.peg.1718) or (g.2448.peg.670 or g.2448.peg.1718 or g.2448.peg.2446 or g.2448.peg.3110 or g.2448.peg.1473 or g.2448.peg.1291) | -
Aldehyde Dehydrogenase (Acetaldehyde, NAD) | acetaldehyde + H2O + NAD+ → acetate + 2 H+ + NADH | cytosol | 1.2.1.3, 1.2.1.5 | g.2448.peg.1441 | -
Acetyl Coenzyme A Synthetase | acetate + ATP + CoA → Acetyl-CoA + AMP + Diphosphate | cytosol | 6.2.1.1 | 575586.4.peg.1533 | -
pyruvate dehydrogenase (dihydrolipoamide) reversible | S-Acetyldihydrolipoamide + CoA ⇌ Acetyl-CoA + dihydrolipoamide | cytosol | 2.3.1.12, 2.3.1.168 | g.2448.peg.1580 | -
pyruvate dehydrogenase (dihydrolipoamide dehydrogenase) | dihydrolipoamide + NAD+ → H+ + lipoamide + NADH | cytosol | - | g.2448.peg.2699 or g.2448.peg.106 | -
pyruvate dehydrogenase (lipoamide) | H+ + lipoamide + pyruvate → S-Acetyldihydrolipoamide + CO2 | cytosol | 1.2.4.1 | - | -
Enolase | D-Glycerate 2-phosphate ⇌ H2O + Phosphoenolpyruvate | cytosol | 4.2.1.11 | 575586.4.peg.2057 | -
Pyruvate Kinase | ADP + H+ + Phosphoenolpyruvate → ATP + pyruvate | cytosol | 2.7.1.40 | - | -
L-Lactate Dehydrogenase | (S)-lactate + NAD+ ⇌ H+ + NADH + pyruvate | cytosol | 1.1.1.27 | (g.2448.peg.1177 or g.2448.peg.2302) or (g.2448.peg.1177 or g.2448.peg.2302) | -
phosphoenolpyruvate synthase | ATP + H2O + pyruvate → AMP + 2 H+ + Phosphoenolpyruvate + phosphate | cytosol | 2.7.9.2 | g.2448.peg.653 | -
fructose-1-phosphate kinase | ATP + D-Fructose 1-phosphate → ADP + D-Fructose 1,6-bisphosphate + H+ | cytosol | 2.7.1.56 | 575586.4.peg.2807 | -
Fructose-Bisphosphate Aldolase | D-Fructose 1,6-bisphosphate ⇌ Dihydroxyacetone phosphate + Glyceraldehyde 3-phosphate | cytosol | 4.1.2.13 | 575586.4.peg.2245 | -
Triose-Phosphate Isomerase | Dihydroxyacetone phosphate ⇌ Glyceraldehyde 3-phosphate | cytosol | 5.3.1.1 | 575586.4.peg.1714 | -
Glyceraldehyde-3-Phosphate Dehydrogenase | Glyceraldehyde 3-phosphate + NAD+ + phosphate ⇌ 3-Phospho-D-glyceroyl phosphate + H+ + NADH | cytosol | 1.2.1.12, 1.2.1.59 | 575586.4.peg.1282 | -
Diphosphoglyceromutase | 3-Phospho-D-glyceroyl phosphate ⇌ 2,3-bisphosphonato-D-glycerate(5-) + H+ | cytosol | 5.4.2.4 | g.2448.peg.1279 or g.2448.peg.3030 | -
D-Glyceraldehyde-3-phosphate:NADP+ oxidoreductase(phosphorylating) | Glyceraldehyde 3-phosphate + NADP+ + phosphate ⇌ 3-Phospho-D-glyceroyl phosphate + H+ + NADPH | cytosol | - | 575586.4.peg.259 | -
Phosphoglycerate Kinase | 3-Phospho-D-glycerate + ATP ⇌ 3-Phospho-D-glyceroyl phosphate + ADP | cytosol | 2.7.2.3 | 575586.4.peg.2243 | -
Fructose-Bisphosphatase | D-Fructose 1,6-bisphosphate + H2O → D-Fructose 6-phosphate + phosphate | cytosol | 3.1.3.11 | 575586.4.peg.329 | -
beta-D-Glucose 6-phosphate ketol-isomerase | beta-D-glucose 6-phosphate ⇌ D-Fructose 6-phosphate | cytosol | 5.3.1.9 | g.2448.peg.1928 | -
Glucose-6-Phosphate Isomerase | D-Glucose 6-phosphate ⇌ D-Fructose 6-phosphate | cytosol | 5.3.1.9 | 575586.4.peg.2781 | -
Phosphoenolpyruvate Carboxykinase (GTP) | GTP + Oxaloacetate → CO2 + GDP + Phosphoenolpyruvate | cytosol | - | 575586.4.peg.479 | -
Phosphofructokinase | ATP + D-Tagatose 6-phosphate → ADP + H+ + D-Tagatose 1,6-biphosphate | cytosol | 2.7.1.11, 2.7.1.144, 2.7.1.56 | g.2448.peg.2640 and unknown gene | -
Phosphoglycerate Mutase | D-Glycerate 2-phosphate ⇌ 3-Phospho-D-glycerate | cytosol | 5.4.2.1, 5.4.2.11, 5.4.2.12 | 575586.4.peg.1807 | -
Phosphoglucomutase | D-Glucose 1-phosphate ⇌ D-Glucose 6-phosphate | cytosol | 5.4.2.2, 5.4.2.5, 5.4.2.8 | - | -
alpha-D-Glucose 6-phosphate ketol-isomerase | D-Glucose 6-phosphate ⇌ beta-D-glucose 6-phosphate | cytosol | 5.1.3.15, 5.3.1.9 | g.2448.peg.1928 | -

Subsystem: Glycolysis/gluconeogenesis